Metabolic pathways - Klebsiella pneumoniae subsp. pneumoniae KPNIH30 (part 10 of 11)
KEGG pathway kpw01100
Organism: Klebsiella pneumoniae subsp. pneumoniae KPNIH30 (Prokaryotes > Bacteria > Enterobacteria > Klebsiella)
Genes are placed on KEGG's reference pathway by orthology. The organism may not use every step.

Further reactions:
Putrescine <=> 4-Aminobutyraldehyde. Putrescine + 2-Oxoglutarate <=> 4-Aminobutyraldehyde + L-Glutamate (R01155, EC 2.6.1.82). Catalysed by putrescine aminotransferase: KPNIH30_23345.
3,4-Dihydroxymandelaldehyde <=> 3,4-Dihydroxyphenylethyleneglycol. 3,4-Dihydroxyphenylethyleneglycol + NAD+ <=> 3,4-Dihydroxymandelaldehyde + NADH + H+ (R04880, EC 1.1.1.1). Catalysed by alcohol dehydrogenase: KPNIH30_00310; S-(hydroxymethyl)glutathione dehydrogenase / alcohol dehydrogenase: KPNIH30_14940; acetaldehyde dehydrogenase / alcohol dehydrogenase: KPNIH30_16240; alcohol dehydrogenase, propanol-preferring: adhP.
Creatinine <=> Creatine. Creatinine + H2O <=> Creatine (R01884, EC 3.5.2.10). Catalysed by creatinine amidohydrolase: KPNIH30_15390.
Creatinine <=> N-Methylhydantoin. Creatinine + H2O <=> N-Methylhydantoin + Ammonia (R02922, EC 3.5.4.21). Catalysed by cytosine/creatinine deaminase: KPNIH30_07535, KPNIH30_15380, KPNIH30_24715.
L-Glutamate 5-semialdehyde <=> L-Glutamate. L-Glutamate 5-semialdehyde + NAD+ + H2O <=> L-Glutamate + NADH + H+ (R00245, EC 1.2.1.88). Catalysed by RHH-type transcriptional regulator, proline utilization regulon repressor / proline dehydrogenase / delta 1-pyrroline-5-carboxylate dehydrogenase: putA.
3'-Phosphoadenylyl sulfate <=> Adenylyl sulfate. 3'-Phosphoadenylyl sulfate + H2O <=> Adenylyl sulfate + Orthophosphate (R00508, EC 3.1.3.7). Catalysed by 3'(2'), 5'-bisphosphate nucleotidase: KPNIH30_02465.
Parapyruvate <=> Pyruvate. Parapyruvate <=> 2 Pyruvate (R00008, EC 4.1.3.17). Catalysed by 4-hydroxy-4-methyl-2-oxoglutarate aldolase: KPNIH30_26300.
D-Tagatose <=> D-Tagatose 6-phosphate. ATP + D-Tagatose <=> ADP + D-Tagatose 6-phosphate (R02927, EC 2.7.1.101). Catalysed by tagatose kinase: KPNIH30_23560.
Galactitol <=> Galactitol 1-phosphate. Galactitol + Protein N(pi)-phospho-L-histidine <=> Galactitol 1-phosphate + Protein histidine (R05570, EC 2.7.1.200). Catalysed by galactitol PTS system EIIA component: KPNIH30_23600; galactitol PTS system EIIB component: KPNIH30_23605; galactitol PTS system EIIC component: gatC (KPNIH30_05215), KPNIH30_23610.
Galactitol 1-phosphate <=> D-Tagatose 6-phosphate. Galactitol 1-phosphate + NAD+ <=> D-Tagatose 6-phosphate + NADH + H+ (R05571, EC 1.1.1.251). Catalysed by galactitol-1-phosphate 5-dehydrogenase: KPNIH30_23615.
D-Galactose <=> D-Tagatose (R13545, EC 5.3.1.4). Catalysed by L-arabinose isomerase: KPNIH30_04135.
UDP-L-arabinose <=> UDP-L-arabinofuranose (R09009, EC 5.4.99.9). Catalysed by UDP-galactopyranose mutase: KPNIH30_17940.
Lactose <=> alpha-D-Glucose + D-Galactose. Lactose + H2O <=> alpha-D-Glucose + D-Galactose (R01678, EC 3.2.1.23). Catalysed by beta-galactosidase: lacZ (KPNIH30_13090).
Raffinose <=> Sucrose. Raffinose + H2O <=> D-Galactose + Sucrose (R01103, EC 3.2.1.22). Catalysed by alpha-galactosidase: KPNIH30_01895; alpha-galactosidase: KPNIH30_00295.
Raffinose <=> Melibiose. Raffinose + H2O <=> Melibiose + D-Fructose (R02410, EC 3.2.1.26). Catalysed by beta-fructofuranosidase: KPNIH30_06835, KPNIH30_21760.
Melibiose <=> D-Glucose. Melibiose + H2O <=> D-Galactose + D-Glucose (R01101, EC 3.2.1.22). Catalysed by alpha-galactosidase: KPNIH30_01895; alpha-galactosidase: KPNIH30_00295.
Stachyose <=> D-Gal alpha 1->6D-Gal alpha 1->6D-Glucose. Stachyose + H2O <=> D-Gal alpha 1->6D-Gal alpha 1->6D-Glucose + D-Fructose (R03635, EC 3.2.1.26). Catalysed by beta-fructofuranosidase: KPNIH30_06835, KPNIH30_21760.
D-Gal alpha 1->6D-Gal alpha 1->6D-Glucose <=> D-Galactose. D-Gal alpha 1->6D-Gal alpha 1->6D-Glucose + H2O <=> D-Galactose + Melibiose (R05549, EC 3.2.1.22). Catalysed by alpha-galactosidase: KPNIH30_01895; alpha-galactosidase: KPNIH30_00295.
Raffinose <=> Stachyose. Stachyose + H2O <=> Raffinose + D-Galactose (R03634, EC 3.2.1.22). Catalysed by alpha-galactosidase: KPNIH30_01895; alpha-galactosidase: KPNIH30_00295.
sn-Glycerol 3-phosphate <=> Glycerone phosphate. sn-Glycerol 3-phosphate + NAD+ <=> Glycerone phosphate + NADH + H+ (R00842, EC 1.1.1.94). Catalysed by glycerol-3-phosphate dehydrogenase (NAD(P)+): KPNIH30_25785.
sn-Glycerol 3-phosphate <=> Glycerone phosphate. sn-Glycerol 3-phosphate + NADP+ <=> Glycerone phosphate + NADPH + H+ (R00844, EC 1.1.1.94). Catalysed by glycerol-3-phosphate dehydrogenase (NAD(P)+): KPNIH30_25785.
sn-Glycerol 3-phosphate <=> Glycerol. ATP + Glycerol <=> ADP + sn-Glycerol 3-phosphate (R00847, EC 2.7.1.30). Catalysed by glycerol kinase: KPNIH30_07360, glpK (KPNIH30_26085).
sn-Glycerol 3-phosphate <=> Glycerone phosphate. sn-Glycerol 3-phosphate + FAD <=> Glycerone phosphate + FADH2 (R00848, EC 1.1.5.3). Catalysed by glycerol-3-phosphate dehydrogenase: KPNIH30_18755, glpD (KPNIH30_24930); glycerol-3-phosphate dehydrogenase subunit B: KPNIH30_18760; glycerol-3-phosphate dehydrogenase subunit C: glpC (KPNIH30_18765).
sn-Glycerol 3-phosphate <=> 1-Acyl-sn-glycerol 3-phosphate. Acyl phosphate + sn-Glycerol 3-phosphate <=> 1-Acyl-sn-glycerol 3-phosphate + Orthophosphate (R12241, EC 2.3.1.275). Catalysed by acyl phosphate:glycerol-3-phosphate acyltransferase: KPNIH30_23125.
1-Organyl-2-lyso-sn-glycero-3-phosphocholine <=> 1-Radyl-2-acyl-sn-glycero-3-phosphocholine. 1-Radyl-2-acyl-sn-glycero-3-phosphocholine + H2O <=> 1-Organyl-2-lyso-sn-glycero-3-phosphocholine + Carboxylate (R07387, EC 3.1.1.4). Catalysed by phospholipase A1/A2: KPNIH30_00885.
1,2-Diacyl-sn-glycerol <=> Phosphatidate. ATP + 1,2-Diacyl-sn-glycerol <=> ADP + Phosphatidate (R02240, EC 2.7.1.107). Catalysed by diacylglycerol kinase (ATP): KPNIH30_01470.
N-Acetyl-D-glucosamine 6-phosphate <=> D-Glucosamine 6-phosphate. N-Acetyl-D-glucosamine 6-phosphate + H2O <=> D-Glucosamine 6-phosphate + Acetate (R02059, EC 3.5.1.25). Catalysed by N-acetylglucosamine-6-phosphate deacetylase: nagA (KPNIH30_07880).
N-Acetyl-D-glucosamine 6-phosphate <=> N-Acetyl-D-mannosamine 6-phosphate (R02087, EC 5.1.3.9). Catalysed by N-acylglucosamine-6-phosphate 2-epimerase: KPNIH30_24005.
N-Acetyl-D-glucosamine 6-phosphate <=> N-Acetylmuramic acid 6-phosphate. (R)-Lactate + N-Acetyl-D-glucosamine 6-phosphate <=> N-Acetylmuramic acid 6-phosphate + H2O (R08555, EC 4.2.1.126). Catalysed by N-acetylmuramic acid 6-phosphate etherase: KPNIH30_12765, murQ (KPNIH30_26270).
3-(Methylthio)propanoate <=> 1,2-Dihydroxy-5-(methylthio)pent-1-en-3-one. 1,2-Dihydroxy-5-(methylthio)pent-1-en-3-one + Oxygen <=> 3-(Methylthio)propanoate + Formate + CO (R07363, EC 1.13.11.53). Catalysed by 1,2-dihydroxy-3-keto-5-methylthiopentene dioxygenase: KPNIH30_07595.
Ethylene glycol <=> Glycolaldehyde. Ethylene glycol + NAD+ <=> Glycolaldehyde + NADH + H+ (R01781, EC 1.1.1.77). Catalysed by lactaldehyde reductase: KPNIH30_21260.
Phytic acid <=> Inositol 1,2,3,5,6-pentakisphosphate. Phytic acid + H2O <=> Inositol 1,2,3,5,6-pentakisphosphate + Orthophosphate (R03372, EC 3.1.3.26). Catalysed by 4-phytase / acid phosphatase: KPNIH30_07515.
Lactosylceramide <=> Globotriaosylceramide. H2O + Globotriaosylceramide <=> D-Galactose + Lactosylceramide (R05961, EC 3.2.1.22). Catalysed by alpha-galactosidase: KPNIH30_01895; alpha-galactosidase: KPNIH30_00295.
4-(4-Deoxy-alpha-D-gluc-4-enuronosyl)-D-galacturonate <=> 5-Dehydro-4-deoxy-D-glucuronate. 4-(4-Deoxy-alpha-D-gluc-4-enuronosyl)-D-galacturonate <=> 2 5-Dehydro-4-deoxy-D-glucuronate (R04382, EC 4.2.2.6). Catalysed by oligogalacturonide lyase: KPNIH30_21795.
Digalacturonate <=> 4-Deoxy-L-threo-hex-4-enopyranuronate. Digalacturonate <=> 4-Deoxy-L-threo-hex-4-enopyranuronate + D-Galacturonate (R13198, EC 4.2.2.6). Catalysed by oligogalacturonide lyase: KPNIH30_21795.
4-Deoxy-L-threo-hex-4-enopyranuronate <=> 5-Dehydro-4-deoxy-D-glucuronate (R13196, EC 4.2.99.25). Catalysed by unsaturated pyranuronate lyase: KPNIH30_21730.
Ethanolamine <=> Acetaldehyde. Ethanolamine <=> Acetaldehyde + Ammonia (R00749, EC 4.3.1.7). Catalysed by ethanolamine ammonia-lyase large subunit: KPNIH30_05400, KPNIH30_19485; ethanolamine ammonia-lyase small subunit: KPNIH30_05395, KPNIH30_19480; ethanolamine utilization protein EutA: eutA (KPNIH30_19490).
CDP-diacylglycerol <=> Phosphatidylglycerophosphate. CDP-diacylglycerol + sn-Glycerol 3-phosphate <=> CMP + Phosphatidylglycerophosphate (R01801, EC 2.7.8.5). Catalysed by CDP-diacylglycerol---glycerol-3-phosphate 3-phosphatidyltransferase: KPNIH30_17380.
Phosphatidylglycerophosphate <=> Phosphatidylglycerol. Phosphatidylglycerophosphate + H2O <=> Phosphatidylglycerol + Orthophosphate (R02029, EC 3.1.3.27). Catalysed by phosphatidylglycerophosphatase A: KPNIH30_05730; phosphatidylglycerophosphatase B: KPNIH30_11370.
Cardiolipin <=> Phosphatidylglycerol. 2 Phosphatidylglycerol <=> Cardiolipin + Glycerol (R07390, EC 2.7.8.-). Catalysed by cardiolipin synthase A/B: KPNIH30_08475, cls (KPNIH30_16185).
D-Glucose 6-phosphate <=> D-Glucose. ATP + D-Glucose <=> ADP + D-Glucose 6-phosphate (R00299, EC 2.7.1.2). Catalysed by glucokinase: glk.
D-Glucose 6-phosphate <=> D-Fructose 6-phosphate (R00771, EC 5.3.1.9). Catalysed by glucose-6-phosphate isomerase: pgi.
Lactosylceramide <=> Glucosylceramide. Lactosylceramide + H2O <=> Glucosylceramide + D-Galactose (R03355, EC 3.2.1.23). Catalysed by beta-galactosidase: lacZ.
Glutathione <=> Cys-Gly. Glutathione + H2O <=> Cys-Gly + L-Glutamate (R00494, EC 3.4.19.13). Catalysed by gamma-glutamyltranspeptidase / glutathione hydrolase: ggt (KPNIH30_25015).
Cys-Gly <=> Glycine + L-Cysteine. Cys-Gly + H2O <=> L-Cysteine + Glycine (R00899, EC 3.4.11.1, 3.4.11.2, 3.4.11.23, 3.4.13.-). Catalysed by leucyl aminopeptidase: KPNIH30_02795; aminopeptidase N: pepN (KPNIH30_09495); dipeptidase D: KPNIH30_05150; PepB aminopeptidase: KPNIH30_19830.
Glutathione <=> (5-L-Glutamyl)-L-amino acid. Glutathione + L-Amino acid <=> Cys-Gly + (5-L-Glutamyl)-L-amino acid (R01262, EC 2.3.2.2). Catalysed by gamma-glutamyltranspeptidase / glutathione hydrolase: ggt.
Glutathione <=> R-S-Glutathione. RX + Glutathione <=> Halide + R-S-Glutathione (R03522, EC 2.5.1.18). Catalysed by glutathione S-transferase: KPNIH30_01665, KPNIH30_05210, KPNIH30_08765, KPNIH30_15045, KPNIH30_18980, KPNIH30_25320.
R-S-Glutathione <=> R-S-Cysteinylglycine. R-S-Glutathione + H2O <=> R-S-Cysteinylglycine + L-Glutamate (R03916, EC 2.3.2.2). Catalysed by gamma-glutamyltranspeptidase / glutathione hydrolase: ggt.
R-S-Cysteinylglycine <=> S-Substituted L-cysteine. R-S-Cysteinylglycine + H2O <=> S-Substituted L-cysteine + Glycine (R04951, EC 3.4.11.1, 3.4.11.2, 3.4.11.23, 3.4.13.-). Catalysed by leucyl aminopeptidase: KPNIH30_02795; aminopeptidase N: pepN; dipeptidase D: KPNIH30_05150; PepB aminopeptidase: KPNIH30_19830.
Glutathione disulfide <=> Glutathione. 2 Glutathione + NADP+ <=> Glutathione disulfide + NADPH + H+ (R00115, EC 1.8.1.7). Catalysed by glutathione reductase (NADPH): KPNIH30_25315.
Glutathione <=> 5-Oxoproline + Cys-Gly. Glutathione <=> Cys-Gly + 5-Oxoproline (R11861, EC 4.3.2.7). Catalysed by glutathione-specific gamma-glutamylcyclotransferase: KPNIH30_16395.
Glutathione disulfide <=> Glutathione. Hydrogen peroxide + 2 Glutathione <=> Glutathione disulfide + 2 H2O (R00274, EC 1.11.1.9). Catalysed by glutathione peroxidase: KPNIH30_10850, btuE (KPNIH30_16065).
L-Fucose <=> L-Fuculose (R03163, EC 5.3.1.25, 5.3.1.3). Catalysed by L-fucose/D-arabinose isomerase: fucI (KPNIH30_21280).
L-Fuculose <=> L-Fuculose 1-phosphate. ATP + L-Fuculose <=> ADP + L-Fuculose 1-phosphate (R03241, EC 2.7.1.51). Catalysed by L-fuculokinase: KPNIH30_21285.
L-Fuculose 1-phosphate <=> Glycerone phosphate. L-Fuculose 1-phosphate <=> Glycerone phosphate + (S)-Lactaldehyde (R02262, EC 4.1.2.17). Catalysed by L-fuculose-phosphate aldolase: KPNIH30_21265.
Nitroalkane <=> Nitrite. Ethylnitronate + Oxygen + Reduced FMN <=> Acetaldehyde + Nitrite + FMN + H2O (R00025, EC 1.13.12.16). Catalysed by nitronate monooxygenase: KPNIH30_13350.
Pyridoxal <=> Pyridoxal phosphate. Pyridoxal phosphate + H2O <=> Pyridoxal + Orthophosphate (R00173, EC 3.1.3.74). Catalysed by pyridoxal phosphatase: KPNIH30_08275; sugar-phosphatase / pyridoxal phosphatase: KPNIH30_00915.
(R)-Malate <=> Pyruvate. (R)-Malate + NAD+ <=> Pyruvate + CO2 + NADH + H+ (R00215, EC 1.1.1.83). Catalysed by tartrate dehydrogenase/decarboxylase / D-malate dehydrogenase: KPNIH30_09970, KPNIH30_11250.
4-Carboxy-4-hydroxy-2-oxoadipate <=> Oxaloacetate. 4-Carboxy-4-hydroxy-2-oxoadipate <=> Oxaloacetate + Pyruvate (R00350, EC 4.1.3.17). Catalysed by 4-hydroxy-4-methyl-2-oxoglutarate aldolase: KPNIH30_26300.
4-Hydroxy-2-oxoglutarate <=> Glyoxylate. 4-Hydroxy-2-oxoglutarate <=> Pyruvate + Glyoxylate (R00470, EC 4.1.3.42). Catalysed by 2-dehydro-3-deoxyphosphogluconate aldolase / (4S)-4-hydroxy-2-oxoglutarate aldolase: KPNIH30_17140.
L-Asparagine <=> L-Aspartate. ATP + L-Aspartate + Ammonia <=> AMP + Diphosphate + L-Asparagine (R00483, EC 6.3.1.1). Catalysed by aspartate--ammonia ligase: KPNIH30_00015.
L-Asparagine <=> L-Aspartate. L-Asparagine + H2O <=> L-Aspartate + Ammonia (R00485, EC 3.5.1.1). Catalysed by L-asparaginase: KPNIH30_10710, ansA (KPNIH30_10955); L-asparaginase / beta-aspartyl-peptidase: KPNIH30_08720.
L-Asparagine <=> L-Aspartate. ATP + L-Aspartate + L-Glutamine + H2O <=> AMP + Diphosphate + L-Asparagine + L-Glutamate (R00578, EC 6.3.5.4). Catalysed by asparagine synthase (glutamine-hydrolysing): asnB (KPNIH30_07865).
ITP <=> IDP. ITP + H2O <=> IDP + Orthophosphate (R00719, EC 3.6.1.73). Catalysed by inosine/xanthosine triphosphatase: yjjX (KPNIH30_03770).
ITP <=> IMP. ITP + H2O <=> IMP + Diphosphate (R00720, EC 3.6.1.66). Catalysed by XTP/dITP diphosphohydrolase: KPNIH30_22450; nucleoside triphosphate diphosphatase: mazG.
ITP <=> IDP. ATP + IDP <=> ADP + ITP (R00722, EC 2.7.4.6). Catalysed by nucleoside-diphosphate kinase: KPNIH30_19800.
Ethanol <=> Acetaldehyde. Ethanol + NADP+ <=> Acetaldehyde + NADPH + H+ (R00746, EC 1.1.1.2). Catalysed by alcohol/geraniol dehydrogenase (NADP+): KPNIH30_02910; alcohol dehydrogenase (NADP+): KPNIH30_26160.
Ethanol <=> Acetaldehyde. Ethanol + NAD+ <=> Acetaldehyde + NADH + H+ (R00754, EC 1.1.1.1). Catalysed by alcohol dehydrogenase: KPNIH30_00310; S-(hydroxymethyl)glutathione dehydrogenase / alcohol dehydrogenase: KPNIH30_14940; alcohol dehydrogenase: KPNIH30_19500; acetaldehyde dehydrogenase / alcohol dehydrogenase: KPNIH30_16240; alcohol dehydrogenase, propanol-preferring: adhP.
Maltose 6'-phosphate <=> D-Glucose 6-phosphate. H2O + Maltose 6'-phosphate <=> D-Glucose + D-Glucose 6-phosphate (R00838, EC 3.2.1.122). Catalysed by maltose-6'-phosphate glucosidase: KPNIH30_13525, KPNIH30_26490.
Mannitol <=> D-Fructose. Mannitol + NAD+ <=> D-Fructose + NADH + H+ (R00868, EC 1.1.1.11). Catalysed by D-arabinitol 4-dehydrogenase: KPNIH30_18215.
D-Sorbitol <=> D-Fructose. D-Sorbitol + NAD+ <=> D-Fructose + NADH + H+ (R00875, EC 1.1.1.14). Catalysed by L-iditol 2-dehydrogenase: KPNIH30_10920.
D-Ribose <=> D-Ribose 5-phosphate. ATP + D-Ribose <=> ADP + D-Ribose 5-phosphate (R01051, EC 2.7.1.15). Catalysed by ribokinase: KPNIH30_00055, KPNIH30_13610, KPNIH30_13760.
ADP-ribose <=> D-Ribose 5-phosphate. ADP-ribose + H2O <=> AMP + D-Ribose 5-phosphate (R01054, EC 3.6.1.13, 3.6.1.-). Catalysed by ADP-ribose diphosphatase: nudF (KPNIH30_23040), KPNIH30_26175; ADP compounds hydrolase: nudE (KPNIH30_24805).
Butanal <=> Butanoyl-CoA. Butanal + CoA + NAD+ <=> Butanoyl-CoA + NADH + H+ (R01172, EC 1.2.1.10). Catalysed by acetaldehyde dehydrogenase / alcohol dehydrogenase: KPNIH30_16240; acetaldehyde dehydrogenase: KPNIH30_15785.
2-Oxosuccinamate <=> Oxaloacetate. 2-Oxosuccinamate + H2O <=> Oxaloacetate + Ammonia (R00348, EC 3.5.1.3). Catalysed by omega-amidase: KPNIH30_05070.
Phenyllactate <=> Phenylpyruvate. Phenyllactate + NAD+ <=> Phenylpyruvate + NADH + H+ (R01370, EC 1.1.1.237). Catalysed by hydroxycarboxylate dehydrogenase B: KPNIH30_15635.
Phenyllactate <=> Phenylpyruvate. Phenyllactate + NADP+ <=> Phenylpyruvate + NADPH + H+ (R01371, EC 1.1.1.237). Catalysed by hydroxycarboxylate dehydrogenase B: KPNIH30_15635.
Acyl-[acyl-carrier protein] <=> trans-2,3-Dehydroacyl-[acyl-carrier protein]. Acyl-[acyl-carrier protein] + NADP+ <=> trans-2,3-Dehydroacyl-[acyl-carrier protein] + NADPH + H+ (R01404, EC 1.3.1.10). Catalysed by enoyl-[acyl-carrier protein] reductase I: KPNIH30_11430.
5-Methylcytosine <=> Thymine. 5-Methylcytosine + H2O <=> Thymine + Ammonia (R01411, EC 3.5.4.1). Catalysed by cytosine/creatinine deaminase: KPNIH30_07535, KPNIH30_15380, KPNIH30_24715.
1,4-beta-D-Xylan <=> D-Xylose. D-Xylose + 1,4-beta-D-Xylan <=> 1,4-beta-D-Xylan + H2O (R01433, EC 3.2.1.37). Catalysed by xylan 1,4-beta-xylosidase: KPNIH30_03045.
D-Xylose <=> D-Xylulose (R01432, EC 5.3.1.5). Catalysed by xylose isomerase: KPNIH30_03055, KPNIH30_25665.
Cob(I)alamin <=> Cobamide coenzyme. ATP + Cob(I)alamin <=> Triphosphate + Cobamide coenzyme (R01492, EC 2.5.1.154, 2.5.1.17). Catalysed by cob(I)alamin adenosyltransferase: KPNIH30_23290; ethanolamine utilization cobalamin adenosyltransferase: KPNIH30_19530; cob(I)alamin adenosyltransferase: KPNIH30_11310.
Deoxycytidine <=> dCMP. dCMP + H2O <=> Deoxycytidine + Orthophosphate (R01664, EC 3.1.3.5, 3.1.3.89, 3.1.3.-). Catalysed by 5'-nucleotidase: KPNIH30_07870; 5'/3'-nucleotidase: surE; 5'-deoxynucleotidase: KPNIH30_18935; pyrimidine 5'-nucleotidase: KPNIH30_03675; 5'-nucleotidase / UDP-sugar diphosphatase: ushA.
Pyridoxal <=> Pyridoxine. Pyridoxine + NADP+ <=> Pyridoxal + NADPH + H+ (R01708, EC 1.1.1.65). Catalysed by pyridoxine 4-dehydrogenase: KPNIH30_21825.
Pyridoxal <=> Pyridoxamine. Pyridoxamine + H2O + Oxygen <=> Pyridoxal + Ammonia + Hydrogen peroxide (R01710, EC 1.4.3.5). Catalysed by pyridoxamine 5'-phosphate oxidase: KPNIH30_15060.
Pyridoxal <=> Pyridoxine. Pyridoxine + Oxygen <=> Pyridoxal + Hydrogen peroxide (R01711, EC 1.4.3.5). Catalysed by pyridoxamine 5'-phosphate oxidase: KPNIH30_15060.
(R)-S-Lactoylglutathione <=> (R)-Lactate. (R)-S-Lactoylglutathione + H2O <=> Glutathione + (R)-Lactate (R01736, EC 3.1.2.6). Catalysed by hydroxyacylglutathione hydrolase: KPNIH30_05035, KPNIH30_09440.
2-Keto-D-gluconic acid <=> D-Gluconic acid. D-Gluconic acid + NADP+ <=> 2-Keto-D-gluconic acid + NADPH + H+ (R01739, EC 1.1.1.215). Catalysed by glyoxylate/hydroxypyruvate/2-ketogluconate reductase: KPNIH30_25590.
2-Keto-D-gluconic acid <=> D-Gluconic acid. D-Gluconic acid + FAD <=> 2-Keto-D-gluconic acid + FADH2 (R01741, EC 1.1.99.3). Catalysed by gluconate 2-dehydrogenase alpha chain: KPNIH30_15600; gluconate 2-dehydrogenase gamma chain: KPNIH30_15605; gluconate 2-dehydrogenase (acceptor) , cytochrome c subunit: KPNIH30_15595.
O-Acetyl-L-homoserine <=> L-Homoserine. Acetyl-CoA + L-Homoserine <=> CoA + O-Acetyl-L-homoserine (R01776, EC 2.3.1.31). Catalysed by homoserine O-succinyltransferase/O-acetyltransferase: KPNIH30_01285.
Quinate <=> 3-Dehydroquinate. Quinate + PQQ <=> PQQH2 + 3-Dehydroquinate (R01873, EC 1.1.5.8). Catalysed by quinate dehydrogenase (quinone): KPNIH30_14935.
Glutathionylspermidine <=> Spermidine + Glutathione. ATP + Glutathione + Spermidine <=> ADP + Orthophosphate + Glutathionylspermidine (R01917, EC 6.3.1.8). Catalysed by glutathionylspermidine amidase/synthetase: KPNIH30_22880.
Glutathionylspermidine <=> Spermidine + Glutathione. Glutathionylspermidine + H2O <=> Glutathione + Spermidine (R01918, EC 3.5.1.78). Catalysed by glutathionylspermidine amidase/synthetase: KPNIH30_22880.
O-Acetyl-L-homoserine <=> L-Homocysteine. O-Acetyl-L-homoserine + Thiosulfate + Thioredoxin + H+ <=> L-Homocysteine + Sulfite + Thioredoxin disulfide + Acetate (R02026). Catalysed by cystathionine gamma-synthase: KPNIH30_00450.
Mannitol <=> D-Mannitol 1-phosphate. D-Mannitol 1-phosphate + H2O <=> Mannitol + Orthophosphate (R02167, EC 3.1.3.22). Catalysed by mannitol-1-/sugar-/sorbitol-6-phosphatase: KPNIH30_18945; mannitol-1-/sugar-/sorbitol-6-/2-deoxyglucose-6-phosphatase: KPNIH30_11170, KPNIH30_18200.
D-Mannitol 1-phosphate <=> D-Fructose 6-phosphate. D-Mannitol 1-phosphate + NAD+ <=> D-Fructose 6-phosphate + NADH + H+ (R00758, EC 1.1.1.17). Catalysed by mannitol-1-phosphate 5-dehydrogenase: KPNIH30_25740.
Propane-1,2-diol <=> (S)-Lactaldehyde. Propane-1,2-diol + NAD+ <=> (S)-Lactaldehyde + NADH + H+ (R02257, EC 1.1.1.77). Catalysed by lactaldehyde reductase: KPNIH30_21260.
(S)-Lactaldehyde <=> (S)-Lactate. (S)-Lactaldehyde + NAD+ + H2O <=> (S)-Lactate + NADH + H+ (R01446, EC 1.2.1.22). Catalysed by lactaldehyde dehydrogenase / glycolaldehyde dehydrogenase: KPNIH30_12485.
(S)-Lactaldehyde <=> Methylglyoxal. (S)-Lactaldehyde + NAD+ <=> Methylglyoxal + NADH + H+ (R10715, EC 1.1.1.6). Catalysed by glycerol dehydrogenase: gldA.
Arachidonate <=> Phosphatidylcholine. Phosphatidylcholine + H2O <=> 1-Acyl-sn-glycero-3-phosphocholine + Arachidonate (R01317, EC 3.1.1.4). Catalysed by phospholipase A1/A2: KPNIH30_00885.
Nicotinamide-beta-riboside <=> Nicotinamide. Nicotinamide-beta-riboside + Orthophosphate <=> Nicotinamide + alpha-D-Ribose 1-phosphate (R02294, EC 2.4.2.1). Catalysed by purine-nucleoside phosphorylase: deoD.
Nicotinamide-beta-riboside <=> Nicotinamide D-ribonucleotide. Nicotinamide D-ribonucleotide + H2O <=> Nicotinamide-beta-riboside + Orthophosphate (R02323, EC 3.1.3.5). Catalysed by 5'-nucleotidase: KPNIH30_07870; 5'/3'-nucleotidase: surE; 5'-nucleotidase / UDP-sugar diphosphatase: ushA.
Nicotinamide D-ribonucleotide <=> NAD+. NAD+ + H2O <=> AMP + Nicotinamide D-ribonucleotide (R00103, EC 3.6.1.22, 3.6.1.9). Catalysed by NAD+ diphosphatase: nudC; nucleoside triphosphate diphosphatase: mazG.
Nicotinamide D-ribonucleotide <=> NAD+. ATP + Nicotinamide D-ribonucleotide <=> Diphosphate + NAD+ (R00137, EC 2.7.7.1, 2.7.7.18). Catalysed by nicotinate-nucleotide adenylyltransferase: KPNIH30_07740; HTH-type transcriptional regulator, transcriptional repressor of NAD biosynthesis genes: KPNIH30_03750.
Nicotinamide D-ribonucleotide <=> Nicotinate D-ribonucleotide. Nicotinamide D-ribonucleotide + H2O <=> Nicotinate D-ribonucleotide + Ammonia (R02322, EC 3.5.1.42). Catalysed by nicotinamide-nucleotide amidase: KPNIH30_20635.
Nicotinamide-beta-riboside <=> Nicotinamide D-ribonucleotide. ATP + Nicotinamide-beta-riboside <=> ADP + Nicotinamide D-ribonucleotide (R02324, EC 2.7.1.22). Catalysed by HTH-type transcriptional regulator, transcriptional repressor of NAD biosynthesis genes: KPNIH30_03750.
Propane-1,2-diol <=> Propanal. Propane-1,2-diol <=> Propanal + H2O (R02376, EC 4.2.1.28). Catalysed by propanediol dehydratase large subunit: pduC (KPNIH30_21470); propanediol dehydratase medium subunit: pduD (KPNIH30_21475); propanediol dehydratase small subunit: pduE (KPNIH30_21480).
Propane-1-ol <=> Propanal. Propane-1-ol + NAD+ <=> Propanal + NADH + H+ (R02377, EC 1.1.1.202). Catalysed by 1,3-propanediol dehydrogenase: KPNIH30_23280; 1-propanol dehydrogenase: KPNIH30_21530.
L-Rhamnose <=> L-Rhamnulose (R02437, EC 5.3.1.14). Catalysed by L-rhamnose isomerase: KPNIH30_00340.
L-Rhamnulose <=> L-Rhamnulose 1-phosphate. ATP + L-Rhamnulose <=> ADP + L-Rhamnulose 1-phosphate (R03014, EC 2.7.1.5). Catalysed by rhamnulokinase: KPNIH30_00345.
L-Rhamnulose 1-phosphate <=> Glycerone phosphate. L-Rhamnulose 1-phosphate <=> Glycerone phosphate + (S)-Lactaldehyde (R02263, EC 4.1.2.19). Catalysed by rhamnulose-1-phosphate aldolase: KPNIH30_00335.
2-Dehydro-3-deoxy-L-rhamnonate <=> (S)-Lactaldehyde. 2-Dehydro-3-deoxy-L-rhamnonate <=> (S)-Lactaldehyde + Pyruvate (R02261, EC 4.1.2.53). Catalysed by 2-dehydro-3-deoxy-L-rhamnonate aldolase: KPNIH30_18770.
Deoxycytidine <=> Deoxyuridine. Deoxycytidine + H2O <=> Deoxyuridine + Ammonia (R02485, EC 3.5.4.5). Catalysed by cytidine deaminase: KPNIH30_18425.
Deoxyuridine <=> dUMP. ATP + Deoxyuridine <=> ADP + dUMP (R02099, EC 2.7.1.21). Catalysed by thymidine kinase: KPNIH30_16245.
Deoxyuridine <=> dUMP. dUMP + H2O <=> Deoxyuridine + Orthophosphate (R02102, EC 3.1.3.5, 3.1.3.89, 3.1.3.-). Catalysed by 5'-nucleotidase: KPNIH30_07870; 5'/3'-nucleotidase: surE; 5'-deoxynucleotidase: KPNIH30_18935; pyrimidine 5'-nucleotidase: KPNIH30_03675; 5'-nucleotidase / UDP-sugar diphosphatase: ushA.
Deoxyuridine <=> Uracil. Deoxyuridine + Orthophosphate <=> Uracil + 2-Deoxy-D-ribose 1-phosphate (R02484, EC 2.4.2.3, 2.4.2.4, 2.4.2.1). Catalysed by uridine phosphorylase: KPNIH30_00940; thymidine phosphorylase: KPNIH30_03715; purine-nucleoside phosphorylase: deoD.
(R)-Lactaldehyde <=> Methylglyoxal. (R)-Lactaldehyde + NAD+ <=> Methylglyoxal + NADH + H+ (R02527, EC 1.1.1.79). Catalysed by glyoxylate/hydroxypyruvate reductase: ghrA, KPNIH30_20340.
(R)-S-Lactoylglutathione <=> Methylglyoxal. (R)-S-Lactoylglutathione <=> Glutathione + Methylglyoxal (R02530, EC 4.4.1.5). Catalysed by lactoylglutathione lyase: KPNIH30_13600, KPNIH30_15130, KPNIH30_15290.
Mannitol <=> D-Mannitol 1-phosphate. Protein N(pi)-phospho-L-histidine + Mannitol <=> Protein histidine + D-Mannitol 1-phosphate (R02704, EC 2.7.1.197). Catalysed by mannitol PTS system EIIA component: KPNIH30_13510; mannitol PTS system EIICBA or EIICB component: KPNIH30_25735.
beta-D-Fructose 6-phosphate <=> alpha-D-Glucose 6-phosphate. alpha-D-Glucose 6-phosphate <=> beta-D-Fructose 6-phosphate (R02740, EC 5.3.1.9). Catalysed by glucose-6-phosphate isomerase: pgi.
2-Deoxy-D-ribose 1-phosphate <=> 2-Deoxy-D-ribose 5-phosphate (R02749, EC 5.4.2.7). Catalysed by phosphopentomutase: KPNIH30_03720.
2-Deoxy-D-ribose 5-phosphate <=> D-Glyceraldehyde 3-phosphate. 2-Deoxy-D-ribose 5-phosphate <=> D-Glyceraldehyde 3-phosphate + Acetaldehyde (R01066, EC 4.1.2.4). Catalysed by deoxyribose-phosphate aldolase: KPNIH30_03710, KPNIH30_13625.
2-Deoxy-D-ribose 5-phosphate <=> Deoxyribose. 2-Deoxy-D-ribose 5-phosphate + ADP <=> Deoxyribose + ATP (R02750, EC 2.7.1.15). Catalysed by ribokinase: KPNIH30_00055, KPNIH30_13610, KPNIH30_13760.
3-Oxoacyl-[acyl-carrier protein] <=> (3R)-3-Hydroxyacyl-[acyl-carrier protein]. (3R)-3-Hydroxyacyl-[acyl-carrier protein] + NADP+ <=> 3-Oxoacyl-[acyl-carrier protein] + NADPH + H+ (R02767, EC 1.1.1.100). Catalysed by 3-oxoacyl-[acyl-carrier protein] reductase: KPNIH30_05225, KPNIH30_07475, fabG, KPNIH30_13585.
(3R)-3-Hydroxyacyl-[acyl-carrier protein] <=> trans-2,3-Dehydroacyl-[acyl-carrier protein]. (3R)-3-Hydroxyacyl-[acyl-carrier protein] <=> trans-2,3-Dehydroacyl-[acyl-carrier protein] + H2O (R10208, EC 4.2.1.59). Catalysed by 3-hydroxyacyl-[acyl-carrier protein] dehydratase / trans-2-decenoyl-[acyl-carrier protein] isomerase: KPNIH30_09570; 3-hydroxyacyl-[acyl-carrier-protein] dehydratase: KPNIH30_04865.
UDP-N-acetylmuramoyl-L-alanine <=> UDP-N-acetylmuramoyl-L-alanyl-D-glutamate. ATP + UDP-N-acetylmuramoyl-L-alanine + D-Glutamate <=> ADP + Orthophosphate + UDP-N-acetylmuramoyl-L-alanyl-D-glutamate (R02783, EC 6.3.2.9). Catalysed by UDP-N-acetylmuramoylalanine--D-glutamate ligase: murD (KPNIH30_04305).
UDP-N-acetylmuramoyl-L-alanyl-gamma-D-glutamyl-L-lysine <=> UDPMurNAc(oyl-L-Ala-D-gamma-Glu-L-Lys-D-Ala-D-Ala). ATP + UDP-N-acetylmuramoyl-L-alanyl-gamma-D-glutamyl-L-lysine + D-Alanyl-D-alanine <=> ADP + Orthophosphate + UDPMurNAc(oyl-L-Ala-D-gamma-Glu-L-Lys-D-Ala-D-Ala) (R04573, EC 6.3.2.10). Catalysed by UDP-N-acetylmuramoyl-tripeptide--D-alanyl-D-alanine ligase: murF.
UDPMurNAc(oyl-L-Ala-D-gamma-Glu-L-Lys-D-Ala-D-Ala) <=> MurAc(oyl-L-Ala-D-gamma-Glu-L-Lys-D-Ala-D-Ala)-diphospho-undecaprenol. UDPMurNAc(oyl-L-Ala-D-gamma-Glu-L-Lys-D-Ala-D-Ala) + di-trans,poly-cis-Undecaprenyl phosphate <=> UMP + MurAc(oyl-L-Ala-D-gamma-Glu-L-Lys-D-Ala-D-Ala)-diphospho-undecaprenol (R05629, EC 2.7.8.13). Catalysed by phospho-N-acetylmuramoyl-pentapeptide-transferase: mraY.
